Transport, extracellular in Homo sapiens (part 36 of 94)
Subsystem of Male whole body metabolic reconstruction, Harvetta. (Digital-Metabolic-Twin-Centre/gpuGEM), a genome-scale metabolic model of Homo sapiens. It holds 17797 reactions and 281 genes.

- L-Alpha-aminobutyric acid [cytosol] ⇌ L-Alpha-aminobutyric acid [bcK]. (S)-2-Aminobutanoate (Kidney), no gene assigned.
- 16a-Hydroxyestrone [cytosol] ⇌ 16a-Hydroxyestrone [bcK]. Transport of 16Alpha-Hydroxyestrone (Kidney), no gene assigned.
- (R)-Salsolinol [cytosol] ⇌ (R)-Salsolinol [bcK]. Facilitated Diffusion Through Uniport Oct2 into Extracellular Space (Kidney), encoded by SLC22A2.
- 2-Arachidonylglycerol [cytosol] ⇌ 2-Arachidonylglycerol [bcK]. Assumed Passive Diffusion into Extracellular Space (Kidney), no gene assigned.
- Homocysteine Thiolactone [cytosol] ⇌ Homocysteine Thiolactone [bcK]. Transport of HomocysteineThiolactone (Kidney), no gene assigned.
- Erucic acid [cytosol] ⇌ Erucic acid [bcK]. Ce2512Te (Kidney), no gene assigned.
- Chondroitin Sulfate A (GalNac4S-Glca) Proteoglycan [Golgi apparatus] → Chondroitin Sulfate A (GalNac4S-Glca) Proteoglycan [bcK]. Chondroitin Sulfate A Transport, Golgi to ExtracellularChondroitin Sulfate A Transport, Extracellular to Lysosome (Kidney), no gene assigned.
- Sodium [cytosol] + Elaidic carnitine [cytosol] ⇌ Sodium [bcK] + Elaidic carnitine [bcK]. Transport of Elaidic Carnitine, Sodium Symport (Kidney), no gene assigned.
- 2 Sodium [bcK] + Estrone sulfate [bcK] → 2 Sodium [cytosol] + Estrone sulfate [cytosol]. Transport of Estrone-3-Sulfate  via Sodium Symport (Kidney), encoded by SLC10A1.
- Estrone sulfate [bcK] ⇌ Estrone sulfate [cytosol]. Organic Anion Transporter 5 Utilized Transport (Kidney), encoded by SLC22A10.
- D-Glucose [endoplasmic reticulum] → D-Glucose [bcK]. Glucose Transport via Membrane Vesicle (Kidney), no gene assigned.
- 2 Sodium [bcK] + D-Glucose [bcK] → 2 Sodium [cytosol] + D-Glucose [cytosol]. HMR_8884 (Kidney), encoded by SLC5A1.
- H2O [cytosol] + ATP [cytosol] + 2 Sodium [bcK] + D-Glucose [bcK] → Hydrogen Ion [cytosol] + ADP [cytosol] + Phosphate [cytosol] + 2 Sodium [cytosol] + D-Glucose [cytosol]. Transport of D-Glucose from Extracellular Space to Cytosol of Mucosal Cells in Small Intestine (Kidney), encoded by SLC5A1.
- Alloxan [cytosol] ⇌ Alloxan [bcK]. HMR_9639 (Kidney), no gene assigned.
- Keratan Sulfate Ii (Core 4-Linked) [Golgi apparatus] → Keratan Sulfate Ii (Core 4-Linked) [bcK]. Keratan Sulfate Ii (Core4) Transport, Golgi to ExtracellularKeratan Sulfate Ii (Core 4) Transport, Extracellular to Lysosome (Kidney), no gene assigned.
- Saccharopine [cytosol] ⇌ Saccharopine [bcK]. Transport of L-Saccharopinate, Extracellular (Kidney), no gene assigned.
- "(24S)-7Alpha,24-Dihydroxycholesterol" [cytosol] ⇌ "(24S)-7Alpha,24-Dihydroxycholesterol" [bcK]. 24 Trihydroxy Cholesterol Transport (Kidney), no gene assigned.
- D-Xylulose [cytosol] ⇌ D-Xylulose [bcK]. Assumed Passive Diffusion into Extracellular Space (Kidney), no gene assigned.
- Adipic acid [extracellular space] → Adipic acid [compartment u]. Exchange of Adipic Acid (from[e] toblood), no gene assigned.
- 3-Hydroxy-Adipate [extracellular space] → 3-Hydroxy-Adipate [compartment u]. Exchange of 3-Hydroxy-Adipate (from[e] toblood), no gene assigned.
- L-Dopa [extracellular space] ⇌ L-Dopa [cytosol]. "3, 4-Dihydroxy-L-Phenylalanine Transport", encoded by SLC16A10. MetaNetX MNXR94838.
- L-Dopa [cytosol] → L-Dopa [bpS]. 3, 4-Dihydroxy-L-Phenylalanine Transport (Spleen), encoded by SLC16A10.
- Sodium [extracellular space] + Adenosine [extracellular space] → Sodium [cytosol] + Adenosine [cytosol]. Adenosine Transport (Na/Adn Symport), encoded by SLC28A1 or SLC28A1 or SLC28A3 or SLC28A2. MetaNetX MNXR95462.
- Ascorbic acid [extracellular space] ⇌ Ascorbic acid [cytosol]. L-Ascorbate Transport via Facilitated Diffusion, no gene assigned. MetaNetX MNXR96048.
- Carbon monoxide [cytosol] ⇌ Carbon monoxide [extracellular space]. Transporter of Carbon Monoxide via Diffusion, no gene assigned. MetaNetX MNXR96863.
- Docosahexaenoic acid [extracellular space] ⇌ Docosahexaenoic acid [cytosol]. Fatty Acid Transport via Diffusion, no gene assigned. MetaNetX MNXR96919.
- Chondroitin Sulfate D (GlcNac6S-Glca2S) Proteoglycan [Golgi apparatus] → Chondroitin Sulfate D (GlcNac6S-Glca2S) Proteoglycan [extracellular space]. "Chondroitin Sulfate D Transport, Golgi to Extracellular", no gene assigned. MetaNetX MNXR96933.
- Sodium [extracellular space] + Cytidine [extracellular space] → Sodium [cytosol] + Cytidine [cytosol]. Cytidine Transport in via Sodium Symport, encoded by SLC28A1 or SLC28A1 or SLC28A3. MetaNetX MNXR97045.
- Hydrogen Ion [extracellular space] + Cytidine [extracellular space] ⇌ Hydrogen Ion [cytosol] + Cytidine [cytosol]. "Cytidine Transport in via Proton Symport, Reversible", encoded by SLC28A3. MetaNetX MNXR1379.
- Hydrogen Ion [cytosol] + 2 Sodium [extracellular space] + L-Alanine [extracellular space] ⇌ Hydrogen Ion [extracellular space] + 2 Sodium [cytosol] + L-Alanine [cytosol]. "Alanine Transport (Na, H Coupled)", encoded by SLC38A5 or SLC38A3. MetaNetX MNXR95705.
- L-Alanine [extracellular space] ⇌ L-Alanine [cytosol]. Transport of Alanine via Pat4, encoded by SLC36A4.
- L-Alanine [cytosol] → L-Alanine [bpS]. Transport of Alanine via Pat4 (Spleen), encoded by SLC36A4.
- Hydrogen Ion [cytosol] + 2 Sodium [extracellular space] + L-Asparagine [extracellular space] ⇌ Hydrogen Ion [extracellular space] + 2 Sodium [cytosol] + L-Asparagine [cytosol]. "Asparagine Transport (Na, H Coupled)", encoded by SLC38A5 or SLC38A3. MetaNetX MNXR96068.
- L-Asparagine [extracellular space] ⇌ L-Asparagine [cytosol]. Major Facilitator (Mfs) Tcdb:2.A.1.44.1, encoded by SLC43A1. MetaNetX MNXR96069.
- L-Asparagine [cytosol] → L-Asparagine [bpS]. Major Facilitator (Mfs) Tcdb:2.A.1.44.1 (Spleen), encoded by SLC43A1.
- Hydrogen Ion [cytosol] + 2 Sodium [extracellular space] + L-Glutamine [extracellular space] ⇌ Hydrogen Ion [extracellular space] + 2 Sodium [cytosol] + L-Glutamine [cytosol]. "Glutamine Transport (Na, H Coupled)", encoded by SLC38A5 or SLC38A3. MetaNetX MNXR100263.
- L-Glutamine [extracellular space] ⇌ L-Glutamine [cytosol]. Major Facilitator (Mfs) Tcdb:2.A.1.44.1, encoded by SLC43A1. MetaNetX MNXR2708.
- L-Glutamine [cytosol] → L-Glutamine [bpS]. Major Facilitator (Mfs) Tcdb:2.A.1.44.1 (Spleen), encoded by SLC43A1.
- Hydrogen Ion [extracellular space] + 3 Sodium [extracellular space] + Potassium [cytosol] + L-Glutamic acid [extracellular space] → Hydrogen Ion [cytosol] + 3 Sodium [cytosol] + L-Glutamic acid [cytosol] + Potassium [extracellular space]. "Glutamate Transport via Na, H Symport And K Antiport", encoded by SLC1A6 or SLC1A1 or SLC1A3 or SLC1A2 or SLC1A7. MetaNetX MNXR100302.
- Sodium [cytosol] + L-Glutamic acid [cytosol] → Sodium [bpS] + L-Glutamic acid [bpS]. Major Facilitator (Mfs) Tcdb:2.A.18.6.3 (Spleen), encoded by SLC38A3.
- Hydrogen Ion [cytosol] + 2 Sodium [extracellular space] + L-Serine [extracellular space] ⇌ Hydrogen Ion [extracellular space] + 2 Sodium [cytosol] + L-Serine [cytosol]. "Serine Transport (Na, H Coupled)", encoded by SLC38A5. MetaNetX MNXR104353.
- Hydrogen Ion [extracellular space] + Citric acid [extracellular space] ⇌ Hydrogen Ion [cytosol] + Citric acid [cytosol]. Active Transport, no gene assigned. MetaNetX MNXR1176.
- Hydrogen Ion [cytosol] + Sodium [extracellular space] + L-Cysteine [extracellular space] ⇌ Hydrogen Ion [extracellular space] + Sodium [cytosol] + L-Cysteine [cytosol]. Transport of L-Cysteine with Symport of Sodium And Antiport of Proton by Snat5 Transporter, encoded by SLC38A5. MetaNetX MNXR97010.
- L-Cysteine [extracellular space] ⇌ L-Cysteine [cytosol]. Transport of L-Cysteine via Diffusion, encoded by SLC43A2. MetaNetX MNXR97029.
- L-Cysteine [cytosol] → L-Cysteine [bpS]. Transport of L-Cysteine  via Diffusion (Spleen), encoded by SLC43A2.
- Hydrogen Ion [extracellular space] + Folic acid [extracellular space] → Hydrogen Ion [cytosol] + Folic acid [cytosol]. Transport of Folate, encoded by SLC46A1.
- Hydrogen carbonate [cytosol] + Folic acid [extracellular space] ⇌ Hydrogen carbonate [extracellular space] + Folic acid [cytosol]. Folate Transport by OATP, encoded by SLCO1B1 or SLCO1A2.
- Oxoglutaric acid [cytosol] + Sodium [extracellular space] + Folic acid [extracellular space] ⇌ Sodium [cytosol] + Oxoglutaric acid [extracellular space] + Folic acid [cytosol]. Folate Transport by Oat1, encoded by SLC22A6.
- Oxoglutaric acid [extracellular space] + L-Lactic acid [cytosol] ⇌ Oxoglutaric acid [cytosol] + L-Lactic acid [extracellular space]. Major Facilitator (Mfs) Tcdb:2.A.1.13.1, encoded by SLC16A1. MetaNetX MNXR106007.
- Oxoadipic acid [cytosol] + Oxoglutaric acid [extracellular space] ⇌ Oxoglutaric acid [cytosol] + Oxoadipic acid [extracellular space]. Transport of 2-Oxoadipate by Alpha-Ketoglutarate Antiport, no gene assigned.
- L-Lactic acid [cytosol] + Pyruvic acid [extracellular space] ⇌ Pyruvic acid [cytosol] + L-Lactic acid [extracellular space]. Major Facilitator (Mfs) Tcdb:2.A.1.13.1, encoded by SLC16A1. MetaNetX MNXR105999.
- Acetic acid [extracellular space] + L-Lactic acid [cytosol] ⇌ Acetic acid [cytosol] + L-Lactic acid [extracellular space]. Major Facilitator (Mfs) Tcdb:2.A.1.13.1, encoded by SLC16A1. MetaNetX MNXR106014.
- Butyric acid [cytosol] + L-Lactic acid [extracellular space] ⇌ L-Lactic acid [cytosol] + Butyric acid [extracellular space]. Major Facilitator (Mfs) Tcdb:2.A.1.13.1, encoded by SLC16A1. MetaNetX MNXR106029.
- Butyric acid [cytosol] + Acetoacetic acid [extracellular space] ⇌ Acetoacetic acid [cytosol] + Butyric acid [extracellular space]. Major Facilitator (Mfs) Tcdb:2.A.1.13.1, encoded by SLC16A1. MetaNetX MNXR106027.
- Hydrogen Ion [extracellular space] + Butyric acid [extracellular space] ⇌ Hydrogen Ion [cytosol] + Butyric acid [cytosol]. "Butyrate Transport via Proton Symport, Reversible", encoded by SLC16A1. MetaNetX MNXR96353.
- Butyric acid [extracellular space] ⇌ Butyric acid [cytosol]. HMR_0155, encoded by SLC27A6 or FABP3 or SLC27A1 or CD36 or SLC27A3 or FABP2 or FABP1 or FABP7 or FABP5 or SLC27A4 or FABP6 or FABP4 or FABP12 or FABP9.
- Hydrogen Ion [cytosol] + Sodium [extracellular space] + Glycine [extracellular space] ⇌ Hydrogen Ion [extracellular space] + Sodium [cytosol] + Glycine [cytosol]. Transport of Glycine with Symport of Sodium And Antiport of Proton by Snat5 Transporter, encoded by SLC38A5. MetaNetX MNXR100363.
- 2 Sodium [extracellular space] + Glycine [extracellular space] + Chloride ion [extracellular space] ⇌ 2 Sodium [cytosol] + Glycine [cytosol] + Chloride ion [cytosol]. "Transport of Glycine via Sodium And Chloride Symport (2:1:1), Reversible", encoded by SLC6A9 or SLC6A9.
- Hydrogen carbonate [extracellular space] + Chloride ion [cytosol] ⇌ Hydrogen carbonate [cytosol] + Chloride ion [extracellular space]. Bicarbonate Transport (Cl-/Hco3- Exchange), encoded by SLC4A2 or SLC4A9 or SLC4A1 or SLC4A3 or SLC4A3. MetaNetX MNXR100574.
- 3 Sodium [extracellular space] + Glycine [extracellular space] + Chloride ion [extracellular space] ⇌ 3 Sodium [cytosol] + Glycine [cytosol] + Chloride ion [cytosol]. Glycine Reversible Transport via Sodium And Chloride Symport (3:1:1), encoded by SLC6A5.
- Chloride ion [cytosol] + 2 Sulfate [extracellular space] → Chloride ion [extracellular space] + 2 Sulfate [cytosol]. Sulfate Transport via Chloride Antiport (2:1), encoded by SLC26A6 or SLC26A6 or SLC26A6. MetaNetX MNXR104462.
- 2 Sodium [extracellular space] + Chloride ion [extracellular space] + 4-Hydroxyproline [extracellular space] → 2 Sodium [cytosol] + Chloride ion [cytosol] + 4-Hydroxyproline [cytosol]. Transport of L-Oh-Proline by the Apical Imino Amino Acid Transporters in Kidney And Intestine, encoded by SLC6A20 and CLTRN. MetaNetX MNXR95046.
- Sodium [extracellular space] + L-Alanine [extracellular space] + 4-Hydroxyproline [cytosol] → Sodium [cytosol] + L-Alanine [cytosol] + 4-Hydroxyproline [extracellular space]. Transport of Hydroxy-Proline, encoded by SLC1A4. MetaNetX MNXR95021.
- 2 Sodium [extracellular space] + Chloride ion [extracellular space] + Ureidopropionic acid [extracellular space] ⇌ 2 Sodium [cytosol] + Chloride ion [cytosol] + Ureidopropionic acid [cytosol]. Transport of 3-Ureidopropionate, no gene assigned.
- Sulfate [cytosol] + Quinolinic acid [extracellular space] ⇌ Sulfate [extracellular space] + Quinolinic acid [cytosol]. Transport of Quinolinic Acid, encoded by SLC22A6.
- Hydrogen carbonate [cytosol] + Sulfate [extracellular space] → Hydrogen carbonate [extracellular space] + Sulfate [cytosol]. "Zinc (Zn2+)-Iron (Fe2+) Permease (Zip), Tcdb:2.A.53.2.2", encoded by SLC26A1.
- Hydrogen carbonate [cytosol] + Glutathione [cytosol] + Liothyronine [extracellular space] ⇌ Hydrogen carbonate [extracellular space] + Glutathione [extracellular space] + Liothyronine [cytosol]. Resistance-Nodulation-Cell Division (Rnd) Tcdb:2.A.60.1.14, encoded by SLCO1A2. MetaNetX MNXR106092.
- Hydrogen carbonate [cytosol] + Glutathione [cytosol] + Dopamine [extracellular space] ⇌ Hydrogen carbonate [extracellular space] + Dopamine [cytosol] + Glutathione [extracellular space]. Resistance-Nodulation-Cell Division (Rnd) Tcdb:2.A.60.1.14, encoded by SLCO1A2. MetaNetX MNXR106209.
- 2 Sodium [extracellular space] + Dopamine [extracellular space] ⇌ 2 Sodium [cytosol] + Dopamine [cytosol]. "Transport of Dopamine via Sodium Symport (1:2), Reversible", encoded by SLC6A2 or SLC6A3.
- Hydrogen carbonate [extracellular space] + Dopamine [cytosol] + "1-(S-Glutathionyl)-2,4-Dinitrobenzene" [extracellular space] → Hydrogen carbonate [cytosol] + Dopamine [extracellular space] + "1-(S-Glutathionyl)-2,4-Dinitrobenzene" [cytosol]. Resistance-Nodulation-Cell Division (Rnd) Tcdb:2.A.60.1.14, encoded by SLCO1A2. MetaNetX MNXR106310.
- Hydrogen carbonate [cytosol] + Dehydroepiandrosterone sulfate [extracellular space] + "1-(S-Glutathionyl)-2,4-Dinitrobenzene" [cytosol] → Hydrogen carbonate [extracellular space] + Dehydroepiandrosterone sulfate [cytosol] + "1-(S-Glutathionyl)-2,4-Dinitrobenzene" [extracellular space]. Resistance-Nodulation-Cell Division (Rnd) Tcdb:2.A.60.1.5, encoded by SLCO1B1. MetaNetX MNXR106125.
- H2O [cytosol] + ATP [cytosol] + Dehydroepiandrosterone sulfate [cytosol] → Hydrogen Ion [cytosol] + ADP [cytosol] + Phosphate [cytosol] + Dehydroepiandrosterone sulfate [extracellular space]. Dhea Transport by ABCa11, encoded by ABCC11.
- Hydrogen Ion [cytosol] + Sodium [extracellular space] + L-Histidine [extracellular space] ⇌ Hydrogen Ion [extracellular space] + Sodium [cytosol] + L-Histidine [cytosol]. Transport of L-Histidine with Symport of Sodium And Antiport of Proton by Snat5 Transporter, encoded by SLC38A5.
- Hydrogen Ion [extracellular space] + L-Prolinylglycine [extracellular space] → Hydrogen Ion [cytosol] + L-Prolinylglycine [cytosol]. Transport of Prolylglycine by the Apical Pept1 Amino Acid Transporters, encoded by SLC15A1. MetaNetX MNXR103189.
- Hydrogen Ion [cytosol] + Hydroxyphenyllactic acid [cytosol] ⇌ Hydrogen Ion [extracellular space] + Hydroxyphenyllactic acid [extracellular space]. Transport of 3- (4-Hydroxyphenyl)Lactate, no gene assigned.
- Hydrogen Ion [extracellular space] + 5-Aminolevulinic acid [extracellular space] → Hydrogen Ion [cytosol] + 5-Aminolevulinic acid [cytosol]. 5-Aminolevulinate Transport in via Proton Symport, no gene assigned. MetaNetX MNXR95061.
- Hydrogen Ion [extracellular space] + Sodium [cytosol] ⇌ Hydrogen Ion [cytosol] + Sodium [extracellular space]. Sodium Proton Antiporter (H:Na Is 1:1), encoded by SLC9A7 or SLC9A8. MetaNetX MNXR101803.
- Hydrogen Ion [extracellular space] + Phosphate [extracellular space] ⇌ Hydrogen Ion [cytosol] + Phosphate [cytosol]. Transport of Orthophosphate (EC 3.2.1.18), no gene assigned. MetaNetX MNXR4295.
- Hydrogen Ion [extracellular space] + Thymidine [extracellular space] ⇌ Hydrogen Ion [cytosol] + Thymidine [cytosol]. Thymidine Transport in via Proton Symport Reversible, encoded by SLC28A3. MetaNetX MNXR5042.
- Hydrogen Ion [extracellular space] + Uridine [extracellular space] ⇌ Hydrogen Ion [cytosol] + Uridine [cytosol]. Uridine Transport in via Proton Symport Reversible, encoded by SLC28A3. MetaNetX MNXR5310.
- Hydrogen Ion [extracellular space] + Pyruvic acid [extracellular space] ⇌ Hydrogen Ion [cytosol] + Pyruvic acid [cytosol]. Transport of Pyruvate Reversible via Proton Symport, encoded by SLC16A3 or SLC16A7 or SLC16A1.
- Hydrogen Ion [cytosol] + Sodium [extracellular space] + L-Alanine [extracellular space] → Hydrogen Ion [extracellular space] + Sodium [cytosol] + L-Alanine [cytosol]. HMR_9605, encoded by SLC38A5.
- Hydrogen Ion [extracellular space] + N-Acetylneuraminic acid [extracellular space] → Hydrogen Ion [cytosol] + N-Acetylneuraminic acid [cytosol]. N-Acetylneuraminate Proton Symport, no gene assigned. MetaNetX MNXR95291.
- N-Acetylneuraminic acid [cytosol] → N-Acetylneuraminic acid [extracellular space]. N-Acetylneuraminate Export, no gene assigned.
- Hydrogen Ion [extracellular space] + 2-Hydroxybutyric acid [extracellular space] ⇌ Hydrogen Ion [cytosol] + 2-Hydroxybutyric acid [cytosol]. 2-Hydroxybutyrate Symport with Proton, encoded by SLC16A3 or SLC16A7 or SLC16A1. MetaNetX MNXR94797.
- (R)-3-Hydroxybutyric acid [extracellular space] + 2-Hydroxybutyric acid [cytosol] ⇌ (R)-3-Hydroxybutyric acid [cytosol] + 2-Hydroxybutyric acid [extracellular space]. Major Facilitator (Mfs) Tcdb:2.A.1.13.1, encoded by SLC16A1. MetaNetX MNXR106035.
- (R)-3-Hydroxybutyric acid [cytosol] + Pyruvic acid [extracellular space] ⇌ Pyruvic acid [cytosol] + (R)-3-Hydroxybutyric acid [extracellular space]. Major Facilitator (Mfs) Tcdb:2.A.1.13.1, encoded by SLC16A1. MetaNetX MNXR106002.
- 2 Hydrogen Ion [extracellular space] + D-Galactose [extracellular space] ⇌ 2 Hydrogen Ion [cytosol] + D-Galactose [cytosol]. D-Galactose Transport via Proton Symport, encoded by SLC5A1. MetaNetX MNXR100027.
- D-Galactose [bpS] ⇌ D-Galactose [cytosol]. Galactose Transport (Uniport) (Spleen), encoded by SLC2A8 or SLC2A1 or SLC2A3 or SLC2A2 or SLC2A10.
- D-Galactose [extracellular space] ⇌ D-Galactose [cytosol]. Galactose Transport (Uniport), encoded by SLC2A8 or SLC2A1 or SLC2A3 or SLC2A2 or SLC2A10. MetaNetX MNXR100025.
- Hydrogen Ion [cytosol] + 4-Trimethylammoniobutanoic acid [cytosol] ⇌ Hydrogen Ion [bpS] + 4-Trimethylammoniobutanoic acid [bpS]. Transport of 4- (Trimethylammonio)Butanoate, Proton Symport (Spleen), no gene assigned.
- Sodium [cytosol] + Hydrogen Ion [bpS] ⇌ Hydrogen Ion [cytosol] + Sodium [bpS]. Sodium Proton Antiporter (H:Na Is 1:1)Sodium Proton Antiporter (H:Na Is 1:1) (Spleen), encoded by SLC9A7 or SLC9A8.
- Hydrogen Ion [extracellular space] + Glycine [extracellular space] ⇌ Hydrogen Ion [cytosol] + Glycine [cytosol]. Glycine Reversible Transport via Proton Symport, encoded by SLC36A2 or SLC36A1. MetaNetX MNXR100368.
- H2O + L-Prolinylglycine ⇌ Glycine + L-Proline in the cytosol. Hydrolysis of Glycylproline, encoded by PEPD.
- Glycine [extracellular space] + L-Methionine [cytosol] ⇌ Glycine [cytosol] + L-Methionine [extracellular space]. Amino Acid-Polyamine-Organocation (Apc) Tcdb:2.A.3.8.1, encoded by SLC7A5. MetaNetX MNXR105506.
- Hydrogen Ion [cytosol] + Glycine [cytosol] → Hydrogen Ion [bpS] + Glycine [bpS]. Glycine Reversible Transport via Proton Symport (Spleen), encoded by SLC36A2 or SLC36A1.
- L-Methionine [extracellular space] ⇌ L-Methionine [cytosol]. L-Methionine Transport via Diffusion (Extracellular to Cytosol), encoded by SLC43A1 or SLC43A2. MetaNetX MNXR101493.
- Sodium [extracellular space] + Glycine [extracellular space] + L-Methionine [cytosol] → Sodium [cytosol] + Glycine [cytosol] + L-Methionine [extracellular space]. Y+Lat2 Utilized Transport, encoded by SLC7A6. MetaNetX MNXR105617.
- L-Methionine [cytosol] → L-Methionine [bpS]. L-Methionine Transport via Diffusion (Extracellular to Cytosol) (Spleen), encoded by SLC43A1 or SLC43A2.
- L-Proline [extracellular space] ⇌ L-Proline [cytosol]. Transport of Proline via Pat4, encoded by SLC36A4. MetaNetX MNXR4457.
- L-Proline [cytosol] → L-Proline [bpS]. Transport of Proline via Pat4 (Spleen), encoded by SLC36A4.
- Hydrogen Ion [extracellular space] + "5,10-Methylene-THF" [extracellular space] → Hydrogen Ion [cytosol] + "5,10-Methylene-THF" [cytosol]. Transport by Pcet into Extracellular Space, encoded by SLC46A1.
- Hydrogen Ion [extracellular space] + "1,1-Dimethylbiguanide" [extracellular space] → Hydrogen Ion [cytosol] + "1,1-Dimethylbiguanide" [cytosol]. HMR_9584 (EC 1.97.1.10), encoded by SLC47A1 or SLC47A2.
- "1,1-Dimethylbiguanide" [cytosol] ⇌ "1,1-Dimethylbiguanide" [extracellular space]. HMR_9583 (EC 3.1.6.2), encoded by SLC22A2 or SLC22A1.
- Hydrogen Ion [extracellular space] + 3 Sodium [extracellular space] + Potassium [cytosol] + D-Aspartate [extracellular space] → Hydrogen Ion [cytosol] + 3 Sodium [cytosol] + Potassium [extracellular space] + D-Aspartate [cytosol]. "D-Aspartate Transport via Na, H Symport And K Antiport", encoded by SLC1A6 or SLC1A1 or SLC1A3 or SLC1A2 or SLC1A7. MetaNetX MNXR96082.
- 4 Sodium [cytosol] + Potassium [extracellular space] + Calcium [extracellular space] ⇌ 4 Sodium [extracellular space] + Potassium [cytosol] + Calcium [cytosol]. Na+/Ca2+-K+ Antiport, encoded by SLC24A4 or SLC24A3 or SLC24A1 or SLC24A4 or SLC24A2 or SLC24A4. MetaNetX MNXR101920.
- H2O [cytosol] + ATP [cytosol] + Calcium [cytosol] → ADP [cytosol] + Phosphate [cytosol] + Hydrogen Ion [extracellular space] + Calcium [extracellular space]. Ca ATPase (EC 3.6.3.6), encoded by ATP2B3 or ATP2B2 or ATP2B1 or ATP2B4.
- 4 Sodium [cytosol] + Ammonia [extracellular space] + Calcium [extracellular space] ⇌ Ammonia [cytosol] + 4 Sodium [extracellular space] + Calcium [cytosol]. Na+/Ca2+-NH4+ Antiport, encoded by SLC24A1 or SLC24A2. MetaNetX MNXR101921.
- Calcium [extracellular space] ⇌ Calcium [cytosol]. Calcium (Ca+2) Transport via Diffusion (Extracellular to Cytosol) (EC 3.6.3.8), no gene assigned. MetaNetX MNXR96436.
- Hydrogen Ion [extracellular space] + L-Carnitine [cytosol] → Hydrogen Ion [cytosol] + L-Carnitine [extracellular space]. L-Carnitine Outward Transport (H+ Antiport), encoded by SLC22A4. MetaNetX MNXR96910.
- L-Carnitine [extracellular space] ⇌ L-Carnitine [cytosol]. L-Carnitine Reversible Transport, encoded by SLC22A5. MetaNetX MNXR96906.
- L-Prolinylglycine [cytosol] ⇌ L-Prolinylglycine [extracellular space]. Transport of Prolylglycine, no gene assigned.
- L-Arginine [extracellular space] + L-Histidine [cytosol] ⇌ L-Arginine [cytosol] + L-Histidine [extracellular space]. Y+Lat2 Utilized Transport, encoded by SLC7A6. MetaNetX MNXR105610.
- L-Arginine [extracellular space] ⇌ L-Arginine [cytosol]. L-Arginine Transport via Diffusion, encoded by SLC7A1 or SLC7A2 or SLC7A3.
- L-Arginine [cytosol] → L-Arginine [bpS]. L-Arginine Transport via Diffusion (Spleen), encoded by SLC7A1 or SLC7A2 or SLC7A3.
- L-Histidine [extracellular space] ⇌ L-Histidine [cytosol]. L-Histidine Transport via Diffusion (Extracellular to Cytosol), encoded by SLC38A4. MetaNetX MNXR100649.
- L-Histidine [cytosol] → L-Histidine [bpS]. L-Histidine Transport via Diffusion (Extracellular to Cytosol) (Spleen), encoded by SLC38A4.
- Hydrogen carbonate [cytosol] + Hyocholic acid [extracellular space] ⇌ Hydrogen carbonate [extracellular space] + Hyocholic acid [cytosol]. hyocholic acid transport via bicarbonate countertransport, encoded by SLCO1B3 or SLCO1B1 or SLC51B or SLC51A.
- Hydrogen carbonate [cytosol] + Glutathione [cytosol] + Thyroxine [extracellular space] ⇌ Hydrogen carbonate [extracellular space] + Glutathione [extracellular space] + Thyroxine [cytosol]. Resistance-Nodulation-Cell Division (Rnd) Tcdb:2.A.60.1.14, encoded by SLCO1A2. MetaNetX MNXR106091.
- Hydrogen carbonate [cytosol] + Glutathione [cytosol] + Leukotriene A4 [extracellular space] ⇌ Hydrogen carbonate [extracellular space] + Leukotriene A4 [cytosol] + Glutathione [extracellular space]. Resistance-Nodulation-Cell Division (Rnd) Tcdb:2.A.60.1.2, encoded by SLCO2A1. MetaNetX MNXR106213.
- Hydrogen carbonate [cytosol] + Glutathione [cytosol] + Leukotriene F4 [extracellular space] ⇌ Hydrogen carbonate [extracellular space] + Glutathione [extracellular space] + Leukotriene F4 [cytosol]. Resistance-Nodulation-Cell Division (Rnd) Tcdb:2.A.60.1.2, encoded by SLCO2A1. MetaNetX MNXR106215.
- 3 Hydrogen carbonate [extracellular space] + Sodium [extracellular space] ⇌ 3 Hydrogen carbonate [cytosol] + Sodium [cytosol]. Symport of Bicarbonate and Sodium, encoded by SLC4A5 or SLC4A4 or SLC4A5 or SLC4A5 or SLC4A5. MetaNetX MNXR94894.
- Hydrogen carbonate [cytosol] + Leukotriene A4 [extracellular space] + "1-(S-Glutathionyl)-2,4-Dinitrobenzene" [cytosol] → Hydrogen carbonate [extracellular space] + Leukotriene A4 [cytosol] + "1-(S-Glutathionyl)-2,4-Dinitrobenzene" [extracellular space]. Resistance-Nodulation-Cell Division (Rnd) Tcdb:2.A.60.1.5, encoded by SLCO1B1. MetaNetX MNXR106140.
- Hydrogen carbonate [cytosol] + Prostaglandin D2 [extracellular space] + "1-(S-Glutathionyl)-2,4-Dinitrobenzene" [cytosol] → Hydrogen carbonate [extracellular space] + Prostaglandin D2 [cytosol] + "1-(S-Glutathionyl)-2,4-Dinitrobenzene" [extracellular space]. Resistance-Nodulation-Cell Division (Rnd) Tcdb:2.A.60.1.5, encoded by SLCO1B1. MetaNetX MNXR106176.
- Hydrogen carbonate [cytosol] + Prostaglandin I2 [extracellular space] + "1-(S-Glutathionyl)-2,4-Dinitrobenzene" [cytosol] → Hydrogen carbonate [extracellular space] + Prostaglandin I2 [cytosol] + "1-(S-Glutathionyl)-2,4-Dinitrobenzene" [extracellular space]. Resistance-Nodulation-Cell Division (Rnd) Tcdb:2.A.60.1.5, encoded by SLCO1B1. MetaNetX MNXR106203.
- Thyroxine [extracellular space] ⇌ Thyroxine [cytosol]. T4 Transport via Facilitated Diffusion, encoded by SLC16A2. MetaNetX MNXR104856.
- Liothyronine [extracellular space] ⇌ Liothyronine [cytosol]. T3 Transport via Facilitated Diffusion, encoded by SLC16A2. MetaNetX MNXR104939.
- All-trans-retinoic acid [cytosol] + L-Lactic acid [extracellular space] ⇌ All-trans-retinoic acid [extracellular space] + L-Lactic acid [cytosol]. Major Facilitator (Mfs) Tcdb:2.A.1.13.1, encoded by SLC16A1. MetaNetX MNXR106030.
- L-Lactic acid [extracellular space] + 6-Keto-prostaglandin F1a [cytosol] ⇌ L-Lactic acid [cytosol] + 6-Keto-prostaglandin F1a [extracellular space]. "Transport of 6-Oxo-Prostaglandin F1Alpha, Lactate Antiport", no gene assigned.
- L-Lactic acid [extracellular space] + 15-deoxy-PGD2 [cytosol] ⇌ L-Lactic acid [cytosol] + 15-deoxy-PGD2 [extracellular space]. "Transport of 15-Deoxy-Pgd2, Antiport with Lactate", no gene assigned.
- L-Lactic acid [cytosol] + Formic acid [extracellular space] ⇌ Formic acid [cytosol] + L-Lactic acid [extracellular space]. Major Facilitator (Mfs) Tcdb:2.A.1.13.1, encoded by SLC16A1. MetaNetX MNXR106019.
- All-trans-retinoic acid [cytosol] ⇌ All-trans-retinoic acid [extracellular space]. Retinoic Acid Transport, no gene assigned. MetaNetX MNXR103426.
- L-Serine [extracellular space] + L-Phenylalanine [cytosol] ⇌ L-Serine [cytosol] + L-Phenylalanine [extracellular space]. Amino Acid-Polyamine-Organocation (Apc) Tcdb:2.A.3.8.1, encoded by SLC7A5. MetaNetX MNXR105541.
- L-Phenylalanine [extracellular space] ⇌ L-Phenylalanine [cytosol]. Transport of L-Phenylalanine via Diffusion, encoded by SLC16A10 or SLC43A2 or SLC43A1. MetaNetX MNXR102637.
- L-Phenylalanine [cytosol] → L-Phenylalanine [bpS]. Transport of L-Phenylalanine  via Diffusion (Spleen), encoded by SLC16A10 or SLC43A2 or SLC43A1.
- L-Serine [extracellular space] ⇌ L-Serine [cytosol]. Major Facilitator (Mfs) Tcdb:2.A.1.44.1, encoded by SLC43A1. MetaNetX MNXR104354.
- L-Serine [cytosol] → L-Serine [bpS]. Major Facilitator (Mfs) Tcdb:2.A.1.44.1 (Spleen), encoded by SLC43A1.
- Deoxyadenosine [extracellular space] ⇌ Deoxyadenosine [cytosol]. Deoxyadenosine Transport via Diffusion, encoded by SLC29A2. MetaNetX MNXR97081.
- Diglyceride [extracellular space] ⇌ Diglyceride [cytosol]. Diacylglycerol Transport, no gene assigned. MetaNetX MNXR97133.
- Deoxyguanosine [extracellular space] ⇌ Deoxyguanosine [cytosol]. Deoyguanosine Transport via Diffusion, encoded by SLC29A2. MetaNetX MNXR97324.
- Dehydroascorbic acid [extracellular space] ⇌ Dehydroascorbic acid [cytosol]. Dehydroascorbate Transport (Uniport), encoded by SLC2A3 or SLC2A1 or SLC2A4. MetaNetX MNXR97356.
- Deoxyuridine [extracellular space] ⇌ Deoxyuridine [cytosol]. Transport of Deoxyuridine via Diffusion, encoded by SLC29A2. MetaNetX MNXR97819.
- Sodium [cytosol] + Stearic acid [cytosol] ⇌ Sodium [extracellular space] + Stearic acid [extracellular space]. Fatty Acid Electroneutral Transport, encoded by SLC27A1 or SLC27A1. MetaNetX MNXR99452.
- Fe2+ [extracellular space] → Fe2+ [cytosol]. Transport of Iron (Fe2+), no gene assigned. MetaNetX MNXR99505.
- "Iv3-A-Neu5Ac,Iii4-A-Fuc-Lc4Cer" [extracellular space] ⇌ "Iv3-A-Neu5Ac,Iii4-A-Fuc-Lc4Cer" [cytosol]. Blood Group Intracellular Transport, no gene assigned. MetaNetX MNXR99682.
- (Gal)3 (Glc)1 (GlcNac)1 (LFuc)2 (Cer)1 [extracellular space] ⇌ (Gal)3 (Glc)1 (GlcNac)1 (LFuc)2 (Cer)1 [cytosol]. Blood Group Intracellular Transport, no gene assigned. MetaNetX MNXR99698.
- (Gal)6 (Glc)1 (GlcNac)3 (LFuc)2 (Cer)1 [extracellular space] ⇌ (Gal)6 (Glc)1 (GlcNac)3 (LFuc)2 (Cer)1 [cytosol]. Blood Group Intracellular Transport, no gene assigned. MetaNetX MNXR99970.
- D-Glucose [extracellular space] ⇌ D-Glucose [cytosol]. Glucose Transport (Uniport) (EC 3.2.1.50), encoded by SLC2A11 or SLC2A4 or SLC2A9 or SLC2A12 or SLC2A1 or SLC2A6 or SLC2A8 or SLC2A2 or SLC2A7 or SLC2A9 or SLC2A14 or SLC2A3 or SLC2A10.
- Heparan Sulfate Proteoglycan [Golgi apparatus] → Heparan Sulfate Proteoglycan [extracellular space]. "Heparan Sulfate Transport, Golgi to Extracellular", no gene assigned. MetaNetX MNXR100739.
- L-Isoleucine [extracellular space] ⇌ L-Isoleucine [cytosol]. Transport of L-Isoleucine via Diffusion, encoded by SLC43A1 or SLC43A2. MetaNetX MNXR100824.
- L-Isoleucine [cytosol] → L-Isoleucine [bpS]. Transport of L-Isoleucine  via Diffusion (Spleen), encoded by SLC43A1 or SLC43A2.
- Keratan Sulfate Ii (Core 2-Linked) [Golgi apparatus] → Keratan Sulfate Ii (Core 2-Linked) [extracellular space]. "Keratan Sulfate Ii (Core2) Transport, Golgi to Extracellular", no gene assigned. MetaNetX MNXR100943.
- Leukotriene B4 [extracellular space] ⇌ Leukotriene B4 [cytosol]. Transport of Leukotriene B4, encoded by SLC22A10. MetaNetX MNXR101045.
- Alpha-Linolenic acid [extracellular space] ⇌ Alpha-Linolenic acid [cytosol]. Fatty Acid Transport via Diffusion, encoded by SLC27A5. MetaNetX MNXR101110.
- 1-Acyl-Sn-Glycero-3-Phosphocholine [extracellular space] ⇌ 1-Acyl-Sn-Glycero-3-Phosphocholine [cytosol]. Lysophosphatidylcholine Transport, no gene assigned. MetaNetX MNXR101130.
- D-Maltose [extracellular space] ⇌ D-Maltose [cytosol]. Maltose Transport (Uniport), encoded by SLC2A3. MetaNetX MNXR101364.
- Sodium [cytosol] + Ammonia [extracellular space] ⇌ Ammonia [cytosol] + Sodium [extracellular space]. Sodium/Ammonium Proton Antiporter, encoded by SLC9A1 or SLC9A3 or SLC9A2. MetaNetX MNXR101916.
- Superoxide [cytosol] ⇌ Superoxide [extracellular space]. "Transport of peroxide Anion via Diffusion, Extracellular", no gene assigned. MetaNetX MNXR102089.
- Phosphatidylethanolamine [extracellular space] ⇌ Phosphatidylethanolamine [cytosol]. Phosphatidylethanolamine Transport, no gene assigned. MetaNetX MNXR102505.
- Phosphatidylserine [extracellular space] ⇌ Phosphatidylserine [cytosol]. Transport of Phosphatidylserine, no gene assigned. MetaNetX MNXR103316.
- D-Ribose [extracellular space] ⇌ D-Ribose [cytosol]. Ribose Transport via Diffusion, no gene assigned. MetaNetX MNXR104036.
- 2 Sodium [extracellular space] + Succinic acid [extracellular space] ⇌ 2 Sodium [cytosol] + Succinic acid [cytosol]. Succinate Transport via Sodium Symport, encoded by SLC13A2. MetaNetX MNXR104624.
- Sodium [extracellular space] + Thymidine [extracellular space] → Sodium [cytosol] + Thymidine [cytosol]. Thymidine Transport in via Sodium Symport, encoded by SLC28A1 or SLC28A1 or SLC28A3. MetaNetX MNXR104819.
- H2O [cytosol] + Thiamine monophosphate [extracellular space] ⇌ H2O [extracellular space] + Thiamine monophosphate [cytosol]. Thiamine Monophosphate Transport in via Anion Antiport, encoded by SLC19A1 or SLC19A1.
- Thiamine monophosphate [extracellular space] ⇌ Thiamine monophosphate [cytosol]. Thiamine Monophosphate Transport (Passive - Red Blood Cell), no gene assigned. MetaNetX MNXR104822.
- Thymine [extracellular space] ⇌ Thymine [cytosol]. Thymine Reversible Transport via Faciliated Diffusion, encoded by SLC29A2. MetaNetX MNXR104853.
- Eicosapentaenoic acid [extracellular space] ⇌ Eicosapentaenoic acid [cytosol]. Fatty Acid Transport via Diffusion, no gene assigned. MetaNetX MNXR104905.
- L-Tyrosine [extracellular space] ⇌ L-Tyrosine [cytosol]. L-Tyrosine Transport, encoded by SLC16A10. MetaNetX MNXR105002.
- L-Tyrosine [cytosol] → L-Tyrosine [bpS]. L-Tyrosine TransportL-Tyrosine Transport in via Sodium Symport (Spleen), encoded by SLC16A10.
- Uracil [extracellular space] ⇌ Uracil [cytosol]. Uracil Transport via Faciliated Diffusion, encoded by SLC29A2. MetaNetX MNXR105147.
- Uric acid [cytosol] → Uric acid [extracellular space]. Urate Export from Cytosol, no gene assigned. MetaNetX MNXR105145.
- Sodium [extracellular space] + Uridine [extracellular space] → Sodium [cytosol] + Uridine [cytosol]. Uridine Transport in via Sodium Symport, encoded by SLC28A1 or SLC28A1 or SLC28A3 or SLC28A2. MetaNetX MNXR105167.
- L-Valine [extracellular space] ⇌ L-Valine [cytosol]. L-Valine Transport via Diffusion (Extracellular to Cytosol), encoded by SLC43A1 or SLC43A2. MetaNetX MNXR105190.
- L-Valine [cytosol] → L-Valine [bpS]. L-Valine Transport via Diffusion (Extracellular to Cytosol) (Spleen), encoded by SLC43A1 or SLC43A2.
- Cholesterol Ester [extracellular space] ⇌ Cholesterol Ester [cytosol]. Cholesterol Ester Transporter, no gene assigned. MetaNetX MNXR105236.
- "7-a,27-Dihydroxycholesterol" [cytosol] ⇌ "7-a,27-Dihydroxycholesterol" [extracellular space]. 27 Trihydroxy Cholesterol Transport, no gene assigned. MetaNetX MNXR105241.
- D-Xylitol [extracellular space] ⇌ D-Xylitol [cytosol]. Xylitol Transport via Passive Diffusion, no gene assigned. MetaNetX MNXR105264.
- Orotic acid [extracellular space] ⇌ Orotic acid [cytosol]. Postulated Transport Reaction, no gene assigned. MetaNetX MNXR102230.
- H2O [endoplasmic reticulum] + ATP [endoplasmic reticulum] + Cholesterol [endoplasmic reticulum] → ADP [endoplasmic reticulum] + Hydrogen Ion [endoplasmic reticulum] + Phosphate [endoplasmic reticulum] + Cholesterol [extracellular space]. ATP-Binding Cassette (ABC) Tcdb:3.A.1.204.5, encoded by ABCG5 and ABCG8. MetaNetX MNXR96713.
- Cholesterol [extracellular space] ⇌ Cholesterol [cytosol]. Vesicular Transport, no gene assigned.
- H2O [cytosol] + ATP [cytosol] + Cholesterol [cytosol] → Hydrogen Ion [cytosol] + ADP [cytosol] + Phosphate [cytosol] + Cholesterol [extracellular space]. Cholesterol Efflux (ATP Depedent), encoded by STARD3. MetaNetX MNXR96713.
- Xanthurenic acid [cytosol] ⇌ Xanthurenic acid [extracellular space]. Transport Reaction, no gene assigned. MetaNetX MNXR105432.
- Sodium [extracellular space] + Deoxyadenosine [extracellular space] → Sodium [cytosol] + Deoxyadenosine [cytosol]. Concentrative Nucleoside Transporter (Cnt) Tcdb:2.A.41.2.3, encoded by SLC28A1 or SLC28A3. MetaNetX MNXR105433.
- Sodium [extracellular space] + Deoxycytidine [extracellular space] → Sodium [cytosol] + Deoxycytidine [cytosol]. Concentrative Nucleoside Transporter (Cnt) Tcdb:2.A.41.2.3, encoded by SLC28A1 or SLC28A3. MetaNetX MNXR105434.
- ATP [cytosol] ⇌ ATP [extracellular space]. ATP Exporter (ATP-E) Tcdb:9.A.6.1.1, no gene assigned. MetaNetX MNXR96140.
- Formaldehyde [extracellular space] ⇌ Formaldehyde [cytosol]. Free Diffusion, no gene assigned. MetaNetX MNXR99238.
- Estrone sulfate [extracellular space] ⇌ Estrone sulfate [cytosol]. Organic Anion Transporter 5 Utilized Transport, encoded by SLC22A10. MetaNetX MNXR106234.
- H2O [cytosol] + ATP [cytosol] + Estrone sulfate [cytosol] → Hydrogen Ion [cytosol] + ADP [cytosol] + Phosphate [cytosol] + Estrone sulfate [bpS]. Estrone-Sulphate Transport by ABCa11 (Spleen), encoded by ABCC11.
- 2 Sodium [bpS] + Estrone sulfate [bpS] → 2 Sodium [cytosol] + Estrone sulfate [cytosol]. Transport of Estrone-3-Sulfate  via Sodium Symport (Spleen), encoded by SLC10A1.
- Sodium [extracellular space] + Deoxyuridine [extracellular space] → Sodium [cytosol] + Deoxyuridine [cytosol]. Concentrative Nucleoside Transporter (Cnt) Tcdb:2.A.41.2.3, encoded by SLC28A1 or SLC28A3. MetaNetX MNXR106295.
- L-Threonine [extracellular space] ⇌ L-Threonine [cytosol]. Major Facilitator (Mfs) Tcdb:2.A.1.44.1, encoded by SLC43A1. MetaNetX MNXR104852.
- L-Threonine [cytosol] → L-Threonine [bpS]. Major Facilitator (Mfs) Tcdb:2.A.1.44.1 (Spleen), encoded by SLC43A1.
- 2 Sodium [extracellular space] + myo-Inositol [extracellular space] ⇌ 2 Sodium [cytosol] + myo-Inositol [cytosol]. Inositol Transport via Sodium Symport, encoded by SLC5A11. MetaNetX MNXR100847.
- Sodium [extracellular space] + myo-Inositol [extracellular space] ⇌ Sodium [cytosol] + myo-Inositol [cytosol]. Transport of Inositol via Sodium Symport, encoded by SLC5A3. MetaNetX MNXR100840.
- H2O + Leucylleucine ⇌ 2 L-Leucine in the cytosol. Hydrolysis of Leucylleucine (EC 3.4.13.-), encoded by LAP3. MetaNetX MNXR101050.
- L-Leucine [extracellular space] ⇌ L-Leucine [cytosol]. Transport of L-Leucine via Diffusion, encoded by SLC43A1 or SLC43A2. MetaNetX MNXR101057.
- L-Leucine [cytosol] + L-Kynurenine [extracellular space] ⇌ L-Kynurenine [cytosol] + L-Leucine [extracellular space]. Transport of L-Kynurenine, encoded by SLC43A1.
- L-Kynurenine [extracellular space] ⇌ L-Kynurenine [cytosol]. Transport of L-Kynurenine, encoded by SLC43A1 or SLC43A2.
- L-Kynurenine [cytosol] → L-Kynurenine [bpS]. Transport of L-KynurenineTransport of L-KynurenineTransport of L-Kynurenine (Spleen), encoded by SLC43A1 or SLC43A2.